Reactions with no subsystem in Desulfobacula toluolica Tol2 (part 1 of 2)
Subsystem of KBase model GCF_000307105.1, a genome-scale metabolic model of Desulfobacula toluolica Tol2. It holds 192 reactions and 207 genes.

- ATP + CoA + fa6 -> PPi + AMP + fa6coa in the cytosol. FACOAL160(ISO) (EC 6.2.1.3), encoded by TOL2_RS12460 and TOL2_RS14420 and TOL2_RS00935 and TOL2_RS21685 and TOL2_RS20495 and TOL2_RS08165 and TOL2_RS14720 and TOL2_RS01930 and TOL2_RS08600 and TOL2_RS03740 and TOL2_RS19570 and TOL2_RS14520 and TOL2_RS09760 and TOL2_RS14820 and TOL2_RS02775 and TOL2_RS19770 and TOL2_RS20295 and TOL2_RS14610 and TOL2_RS03750.
- fa6coa + 1-isohexadecanoyl-sn-glycerol 3-phosphate -> CoA + H+ + 1,2-diisohexadecanoyl-sn-glycerol 3-phosphate in the cytosol. isohexadecanoyl-1-acylglycerol-3-phosphate O-acyltransferase (EC 2.3.1.51), encoded by TOL2_RS10665 and TOL2_RS17250 and TOL2_RS07990.
- CTP + 1,2-diisohexadecanoyl-sn-glycerol 3-phosphate <-> PPi + H+ + CDP-1,2-diisohexadecanoylglycerol in the cytosol. isohexadecanoyl-phosphatidate cytidylyltransferase (EC 2.7.7.41), encoded by TOL2_RS08810.
- L-Serine + CDP-1,2-diisohexadecanoylglycerol -> CMP + 2 H+ + Diisohexadecanoylphosphatidylserine in the cytosol. isohexadecanoyl-CDPdiacylglycerol-serine O-phosphatidyltransferase (EC 2.7.8.8), encoded by TOL2_RS14270 and TOL2_RS07380 and TOL2_RS20210.
- 2 H+ + Diisohexadecanoylphosphatidylserine <-> CO2 + Diisohexadecanoylphosphatidylethanolamine in the cytosol. isohexadecanoyl-phosphatidylserine decarboxylase (EC 4.1.1.65), encoded by TOL2_RS07375.
- Glycerol-3-phosphate + fa6coa -> CoA + 1-isohexadecanoyl-sn-glycerol 3-phosphate in the cytosol. isohexadecanoyl-glycerol-3-phosphate O-acyltransferase (EC 2.3.1.15), encoded by TOL2_RS16820.
- CoA + 2 H+ + 14-methyl-pentadecanoyl-ACP <-> fa6coa + ACP in the cytosol. 14-methyl-pentadecanoyl-ACP:[acyl-carrier-protein] transferase (EC 2.3.1.0), encoded by TOL2_RS19355.
- CoA + Myristoyl-ACP <-> Myristoyl-CoA + ACP in the cytosol. [Acyl-carrier-protein] acetyltransferase, encoded by TOL2_RS19355.
- Glycerol-3-phosphate + Myristoyl-CoA -> CoA + 1-tetradecanoyl-sn-glycerol 3-phosphate in the cytosol. myristoyl-glycerol-3-phosphate O-acyltransferase (EC 2.3.1.15), encoded by TOL2_RS16820.
- H+ + Myristoyl-CoA + 1-tetradecanoyl-sn-glycerol 3-phosphate -> CoA + 1,2-ditetradecanoyl-sn-glycerol 3-phosphate in the cytosol. myristoyl-1-acylglycerol-3-phosphate O-acyltransferase (EC 2.3.1.51), encoded by TOL2_RS10665 and TOL2_RS17250 and TOL2_RS07990.
- CoA + H+ + Octodecanoyl-ACP <-> strcoa + ACP in the cytosol. stearyl-ACP:[acyl-carrier-protein] transferase (EC 2.3.1.3), encoded by TOL2_RS19355.
- H+ + strcoa + 1-octadecanoyl-sn-glycerol 3-phosphate -> CoA + 1,2-dioctadecanoyl-sn-glycerol 3-phosphate in the cytosol. stearoyl-1-acylglycerol-3-phosphate O-acyltransferase (EC 2.3.1.51), encoded by TOL2_RS10665 and TOL2_RS17250 and TOL2_RS07990.
- CoA + 2 H+ + 13-methyl-tetra-decanoyl-ACP <-> fa3coa + ACP in the cytosol. 13-methyl-tetra-decanoyl-ACP:[acyl-carrier-protein] transferase (EC 2.3.1.0), encoded by TOL2_RS19355.
- Glycerol-3-phosphate + fa3coa -> CoA + 1-isopentadecanoyl-sn-glycerol 3-phosphate in the cytosol. isopentadecanoyl-glycerol-3-phosphate O-acyltransferase (EC 2.3.1.15), encoded by TOL2_RS16820.
- fa3coa + 1-isopentadecanoyl-sn-glycerol 3-phosphate -> CoA + H+ + 1,2-diisopentadecanoyl-sn-glycerol 3-phosphate in the cytosol. isopentadecanoyl-1-acylglycerol-3-phosphate O-acyltransferase (EC 2.3.1.51), encoded by TOL2_RS10665 and TOL2_RS17250 and TOL2_RS07990.
- CTP + 1,2-diisopentadecanoyl-sn-glycerol 3-phosphate <-> PPi + H+ + CDP-1,2-diisopentadecanoylglycerol in the cytosol. isopentadecanoyl-phosphatidate cytidylyltransferase (EC 2.7.7.41), encoded by TOL2_RS08810.
- L-Serine + CDP-1,2-diisopentadecanoylglycerol -> CMP + 2 H+ + Diisopentadecanoylphosphatidylserine in the cytosol. isopentadecanoyl-CDPdiacylglycerol-serine O-phosphatidyltransferase (EC 2.7.8.8), encoded by TOL2_RS14270 and TOL2_RS20210 and TOL2_RS07380.
- 2 H+ + Diisopentadecanoylphosphatidylserine <-> CO2 + Diisopentadecanoylphosphatidylethanolamine in the cytosol. isopentadecanoyl-phosphatidylserine decarboxylase (EC 4.1.1.65), encoded by TOL2_RS07375.
- 2-Methylbutyryl-CoA + ACP <-> CoA + H+ + 2-methylbutyryl-ACP in the cytosol. 2-methylbutanoyl-CoA:[acyl-carrier-protein] transferase (EC 2.3.1.0), encoded by TOL2_RS19355.
- Malonyl-acyl-carrierprotein- + 2-methylbutyryl-ACP -> CO2 + ACP + 4-methyl-3-oxo-hexanoyl-ACP in the cytosol. 4-methyl-3-oxo-hexanoyl-ACP:malonyl-[acyl-carrier-protein] C-acyltransferase (decarboxylating) (EC 2.3.1.0), encoded by TOL2_RS20465 and TOL2_RS20405 and TOL2_RS11655 and TOL2_RS20510.
- Isobutyryl-CoA + ACP <-> CoA + H+ + isobutyryl-ACP in the cytosol. 2-methylpropionyl-CoA:[acyl-carrier-protein] transferase (EC 2.3.1.0), encoded by TOL2_RS19355.
- Malonyl-acyl-carrierprotein- + isobutyryl-ACP -> CO2 + ACP + 4-methyl-3-oxo-pentanoyl-ACP in the cytosol. 2-methylpropionyl-ACP:malonyl-[acyl-carrier-protein] C-acyltransferase (decarboxylating) (EC 2.3.1.0), encoded by TOL2_RS20405 and TOL2_RS20465 and TOL2_RS20510 and TOL2_RS11655.
- CoA + 2 H+ + 14-methyl-hexa-decanoyl-ACP <-> fa12coa + ACP in the cytosol. 14-methyl-hexa-decanoyl-ACP:[acyl-carrier-protein] transferase (EC 2.3.1.0), encoded by TOL2_RS19355.
- fa12coa + 1-anteisoheptadecanoyl-sn-glycerol 3-phosphate -> CoA + H+ + 1,2-dianteisoheptadecanoyl-sn-glycerol 3-phosphate in the cytosol. anteisoheptadecanoyl-1-acylglycerol-3-phosphate O-acyltransferase (EC 2.3.1.51), encoded by TOL2_RS10665 and TOL2_RS17250 and TOL2_RS07990.
- CTP + 1,2-dianteisoheptadecanoyl-sn-glycerol 3-phosphate <-> PPi + H+ + CDP-1,2-dianteisoheptadecanoylglycerol in the cytosol. anteisoheptadecanoyl-phosphatidate cytidylyltransferase (EC 2.7.7.41), encoded by TOL2_RS08810.
- L-Serine + CDP-1,2-dianteisoheptadecanoylglycerol -> CMP + 2 H+ + Dianteisoheptadecanoylphosphatidylserine in the cytosol. anteisoheptadecanoyl-CDPdiacylglycerol-serine O-phosphatidyltransferase (EC 2.7.8.8), encoded by TOL2_RS14270 and TOL2_RS07380 and TOL2_RS20210.
- 2 H+ + Dianteisoheptadecanoylphosphatidylserine <-> CO2 + Dianteisoheptadecanoylphosphatidylethanolamine in the cytosol. anteisoheptadecanoyl-phosphatidylserine decarboxylase (EC 4.1.1.65), encoded by TOL2_RS07375.
- 35.5403 H2O + 40.1102 ATP + 0.00309647 NAD + 0.00309647 NADP + 0.00309647 CoA + 0.00309647 FAD + 0.00309647 Pyridoxal phosphate + 0.00309647 S-Adenosyl-L-methionine + 0.219088 L-Glutamate + 0.00309647 Heme + 0.00309647 Mn2+ + 0.50987 Glycine + 0.00309647 Zn2+ + 0.427934 L-Alanine + 0.135407 GTP + 0.285438 L-Lysine + 0.200831 L-Aspartate + 0.00309647 GSH + 0.00309647 Sulfate + 0.246697 L-Arginine + 0.0841036 CTP + 0.219088 L-Glutamine + 0.179456 L-Serine + 0.00309647 TPP + 0.00309647 Cu2+ + 0.127801 L-Methionine + 0.0908319 UTP + 0.00309647 Ca2+ + 0.0472019 L-Tryptophan + 0.154519 L-Phenylalanine + 0.120677 L-Tyrosine + 0.0761465 L-Cysteine + 0.00309647 Tetrahydrofolate + 0.00309647 Cl- + 0.375389 L-Leucine + 0.0187779 dATP + 0.00309647 Putrescine + 0.0792636 L-Histidine + 0.184355 L-Proline + 0.200831 L-Asparagine + 0.00309647 Co2+ + 0.352233 L-Valine + 0.211073 L-Threonine + 0.00309647 Calomide + 0.00309647 10-Formyltetrahydrofolate + 0.00309647 K+ + 0.00309647 Riboflavin + 0.0132663 dGTP + 0.00309647 Mg + 0.00309647 Spermidine + 0.241799 L-Isoleucine + 0.00309647 5-Methyltetrahydrofolate + 0.0132663 dCTP + 0.0187779 TTP + 0.00309647 Siroheme + 0.0250106 Bactoprenyl diphosphate + 0.00309647 Fe2+ + 0.00309647 fe3 + 0.00309647 ACP + 0.00309647 2-Demethylmenaquinone 8 + 0.0250106 core oligosaccharide lipid A + 0.00309647 Menaquinone 8 + 0.010648 phosphatidylethanolamine dioctadecanoyl + 0.010648 Phosphatidylglycerol dioctadecanoyl + 0.00309647 Ubiquinone-8 + 0.0250106 Peptidoglycan polymer (n subunits) + 0.010648 Diisoheptadecanoylphosphatidylethanolamine + 0.010648 Dianteisoheptadecanoylphosphatidylethanolamine + 0.010648 Diisoheptadecanoylphosphatidylglycerol + 0.010648 Dianteisoheptadecanoylphosphatidylglycerol + 0.010648 Stearoylcardiolipin (B. subtilis) + 0.010648 Isoheptadecanoylcardiolipin (B. subtilis) + 0.010648 Anteisoheptadecanoylcardiolipin (B. subtilis) + Protein biosynthesis + DNA replication + RNA transcription -> 40 ADP + 39.9969 Phosphate + 0.484606 PPi + 40 H+ + 0.00309647 Dimethylbenzimidazole + 0.00309647 Cobinamide + Biomass + 0.00309647 apo-ACP + 0.0250106 Peptidoglycan polymer (n-1 subunits) in the cytosol. GramNegativeBiomass auto biomass, no gene assigned.
- Prenol-45n teichoic acid-glucose substituted + Peptidoglycan polymer (n-1 subunits) <-> H+ + Undecaprenylphosphate + glycerol teichoic acid (n=45), linked, glucose substituted in the cytosol. Teichoic acid (glucose substituted) export (EC 3.6.3.40), encoded by TOL2_RS23625 and TOL2_RS07590.
- Prenol-45n teichoic acid + Peptidoglycan polymer (n-1 subunits) <-> H+ + Undecaprenylphosphate + glycerol teichoic acid (n=45), linked, unsubstituted in the cytosol. Teichoic acid (unsubstituted) export (EC 3.6.3.40), encoded by TOL2_RS23625 and TOL2_RS07590.
- Prenol-45n teichoic acid-alanine substituted + Peptidoglycan polymer (n-1 subunits) <-> H+ + Undecaprenylphosphate + glycerol teichoic acid (n=45), linked, D-ala substituted in the cytosol. Teichoic acid (D-alanine substituted) export (EC 3.6.3.40), encoded by TOL2_RS23625 and TOL2_RS07590.
- Undecaprenyl-diphospho-N-acetylmuramoyl--N-acetylglucosamine-L-ala-D-glu-meso-2-6-diaminopimeloyl-D-ala-D-ala + Peptidoglycan polymer (n-1 subunits) <-> Bactoprenyl diphosphate + Peptidoglycan polymer (n subunits) in the cytosol. Peptidoglycan subunit synthesis, encoded by TOL2_RS18670 and TOL2_RS20920 and TOL2_RS04745 and TOL2_RS03130.
- Glycerol-3-phosphate + CDP-1,2-dianteisoheptadecanoylglycerol -> CMP + Dianteisoheptadecanoylphosphatidylglycerophosphate in the cytosol. anteisoheptadecanoyl-CDPdiacylglycerol:sn-glycerol-3-phosphate 3-phosphatidyltransferase (EC 2.7.8.5), no gene assigned.
- H2O + Dianteisoheptadecanoylphosphatidylglycerophosphate -> Phosphate + H+ + Dianteisoheptadecanoylphosphatidylglycerol in the cytosol. anteisoheptadecanoyl-Phosphatidylglycerophosphate phosphohydrolase (EC 3.1.3.27), encoded by TOL2_RS15885.
- 2 Dianteisoheptadecanoylphosphatidylglycerol -> Glycerol + Anteisoheptadecanoylcardiolipin (B. subtilis) in the cytosol. anteisoheptadecanoyl-cardiolipin synthase, no gene assigned.
- Glycerol-3-phosphate + fa12coa -> CoA + 1-anteisoheptadecanoyl-sn-glycerol 3-phosphate in the cytosol. anteisoheptadecanoyl-glycerol-3-phosphate O-acyltransferase (EC 2.3.1.15), encoded by TOL2_RS16820.
- CoA + 2 H+ + 12-methyl-tetra-decanoyl-ACP <-> fa4coa + ACP in the cytosol. 12-methyl-tetra-decanoyl-ACP:[acyl-carrier-protein] transferase (EC 2.3.1.0), encoded by TOL2_RS19355.
- Glycerol-3-phosphate + fa4coa -> CoA + 1-anteisopentadecanoyl-sn-glycerol 3-phosphate in the cytosol. anteisopentadecanoyl-glycerol-3-phosphate O-acyltransferase (EC 2.3.1.15), encoded by TOL2_RS16820.
- fa4coa + 1-anteisopentadecanoyl-sn-glycerol 3-phosphate -> CoA + H+ + 1,2-dianteisopentadecanoyl-sn-glycerol 3-phosphate in the cytosol. anteisopentadecanoyl-1-acylglycerol-3-phosphate O-acyltransferase (EC 2.3.1.51), encoded by TOL2_RS10665 and TOL2_RS17250 and TOL2_RS07990.
- CTP + 1,2-dianteisopentadecanoyl-sn-glycerol 3-phosphate <-> PPi + H+ + CDP-1,2-dianteisopentadecanoylglycerol in the cytosol. anteisopentadecanoyl-phosphatidate cytidylyltransferase (EC 2.7.7.41), encoded by TOL2_RS08810.
- L-Serine + CDP-1,2-dianteisopentadecanoylglycerol -> CMP + 2 H+ + Dianteisopentadecanoylphosphatidylserine in the cytosol. anteisopentadecanoyl-CDPdiacylglycerol-serine O-phosphatidyltransferase (EC 2.7.8.8), encoded by TOL2_RS14270 and TOL2_RS20210 and TOL2_RS07380.
- 2 H+ + Dianteisopentadecanoylphosphatidylserine <-> CO2 + Dianteisopentadecanoylphosphatidylethanolamine in the cytosol. anteisopentadecanoyl-phosphatidylserine decarboxylase (EC 4.1.1.65), encoded by TOL2_RS07375.
- CoA + 2 H+ + 12-methyl-tridecanoyl-ACP <-> fa1coa + ACP in the cytosol. 12-methyl-tridecanoyl-ACP:[acyl-carrier-protein] transferase (EC 2.3.1.0), encoded by TOL2_RS19355.
- fa1coa + 1-isotetradecanoyl-sn-glycerol 3-phosphate -> CoA + H+ + 1,2-diisotetradecanoyl-sn-glycerol 3-phosphate in the cytosol. isotetradecanoyl-1-acylglycerol-3-phosphate O-acyltransferase (EC 2.3.1.51), encoded by TOL2_RS10665 and TOL2_RS17250 and TOL2_RS07990.
- CTP + 1,2-diisotetradecanoyl-sn-glycerol 3-phosphate <-> PPi + H+ + CDP-1,2-diisotetradecanoylglycerol in the cytosol. isotetradecanoyl-phosphatidate cytidylyltransferase (EC 2.7.7.41), encoded by TOL2_RS08810.
- L-Serine + CDP-1,2-diisotetradecanoylglycerol -> CMP + 2 H+ + Diisotetradecanoylphosphatidylserine in the cytosol. isotetradecanoyl-CDPdiacylglycerol-serine O-phosphatidyltransferase (EC 2.7.8.8), encoded by TOL2_RS14270 and TOL2_RS07380 and TOL2_RS20210.
- 2 H+ + Diisotetradecanoylphosphatidylserine <-> CO2 + Diisotetradecanoylphosphatidylethanolamine in the cytosol. isotetradecanoyl-phosphatidylserine decarboxylase (EC 4.1.1.65), encoded by TOL2_RS07375.
- Glycerol-3-phosphate + fa1coa -> CoA + 1-isotetradecanoyl-sn-glycerol 3-phosphate in the cytosol. isotetradecanoyl-glycerol-3-phosphate O-acyltransferase (EC 2.3.1.15), encoded by TOL2_RS16820.
- CoA + 2 H+ + 15-methyl-hexa-decanoyl-ACP <-> fa11coa + ACP in the cytosol. 15-methyl-hexa-decanoyl-ACP:[acyl-carrier-protein] transferase (EC 2.3.1.0), encoded by TOL2_RS19355.
- Glycerol-3-phosphate + fa11coa -> CoA + 1-isoheptadecanoyl-sn-glycerol 3-phosphate in the cytosol. isoheptadecanoyl-glycerol-3-phosphate O-acyltransferase (EC 2.3.1.15), encoded by TOL2_RS16820.
- fa11coa + 1-isoheptadecanoyl-sn-glycerol 3-phosphate -> CoA + H+ + 1,2-diisoheptadecanoyl-sn-glycerol 3-phosphate in the cytosol. isoheptadecanoyl-1-acylglycerol-3-phosphate O-acyltransferase (EC 2.3.1.51), encoded by TOL2_RS10665 and TOL2_RS17250 and TOL2_RS07990.
- CTP + 1,2-diisoheptadecanoyl-sn-glycerol 3-phosphate <-> PPi + H+ + CDP-1,2-diisoheptadecanoylglycerol in the cytosol. isoheptadecanoyl-phosphatidate cytidylyltransferase (EC 2.7.7.41), encoded by TOL2_RS08810.
- L-Serine + CDP-1,2-diisoheptadecanoylglycerol -> CMP + 2 H+ + Diisoheptadecanoylphosphatidylserine in the cytosol. isoheptadecanoyl-CDPdiacylglycerol-serine O-phosphatidyltransferase (EC 2.7.8.8), encoded by TOL2_RS14270 and TOL2_RS20210 and TOL2_RS07380.
- 2 H+ + Diisoheptadecanoylphosphatidylserine <-> CO2 + Diisoheptadecanoylphosphatidylethanolamine in the cytosol. isoheptadecanoyl-phosphatidylserine decarboxylase (EC 4.1.1.65), encoded by TOL2_RS07375.
- Glycerol-3-phosphate + CDP-1,2-diisoheptadecanoylglycerol -> CMP + Diisoheptadecanoylphosphatidylglycerophosphate in the cytosol. isoheptadecanoyl-CDPdiacylglycerol:sn-glycerol-3-phosphate 3-phosphatidyltransferase (EC 2.7.8.5), no gene assigned.
- H2O + Diisoheptadecanoylphosphatidylglycerophosphate -> Phosphate + H+ + Diisoheptadecanoylphosphatidylglycerol in the cytosol. isoheptadecanoyl-Phosphatidylglycerophosphate phosphohydrolase (EC 3.1.3.27), encoded by TOL2_RS15885.
- 2 Diisoheptadecanoylphosphatidylglycerol -> Glycerol + Isoheptadecanoylcardiolipin (B. subtilis) in the cytosol. isoheptadecanoyl-cardiolipin synthase, no gene assigned.
- Isovaleryl-CoA + ACP <-> CoA + H+ + isovaleryl-ACP in the cytosol. 3-methylbutanoyl-CoA:[acyl-carrier-protein] transferase (EC 2.3.1.0), encoded by TOL2_RS19355.
- Malonyl-acyl-carrierprotein- + isovaleryl-ACP -> CO2 + ACP + 5-methyl-3-oxo-hexanoyl-ACP in the cytosol. 3-methylbutanoyl-ACP:malonyl-[acyl-carrier-protein] C-acyltransferase (decarboxylating) (EC 2.3.1.0), encoded by TOL2_RS20405 and TOL2_RS20465 and TOL2_RS20510 and TOL2_RS11655.
- NADPH + H+ + 5-methyl-3-oxo-hexanoyl-ACP <-> NADP + 5-methyl-3-hydroxy-hexanoyl-ACP in the cytosol. 5-methyl-3-oxo-hexanoyl-ACP:NADP+ oxidoreductase (EC 1.1.1.0), encoded by TOL2_RS00860 and TOL2_RS02490 and TOL2_RS20500 and TOL2_RS00865 and TOL2_RS02110 and TOL2_RS02710.
- 5-methyl-3-hydroxy-hexanoyl-ACP -> H2O + 5-methyl-trans-hex-2-enoyl-ACP in the cytosol. 5-methyl-3-hydroxy-hexanoyl-ACP hydro-lyase (EC 4.2.1.0), no gene assigned.
- NADH + H+ + 5-methyl-trans-hex-2-enoyl-ACP -> NAD + 5-methyl-hexanoyl-ACP in the cytosol. 5-methyl-trans-hex-2-enoyl-ACP:NAD+ oxidoreductase (A-specific) (EC 1.3.1.0), no gene assigned.
- Malonyl-acyl-carrierprotein- + 5-methyl-hexanoyl-ACP -> CO2 + ACP + 7-methyl-3-oxo-octanoyl-ACP in the cytosol. 5-methyl-hexanoyl-ACP:malonyl-[acyl-carrier-protein] C-acyltransferase (decarboxylating) (EC 2.3.1.0), encoded by TOL2_RS20405 and TOL2_RS20465 and TOL2_RS20510 and TOL2_RS11655.
- NADPH + H+ + 7-methyl-3-oxo-octanoyl-ACP <-> NADP + 7-methyl-3-hydroxy-octanoyl-ACP in the cytosol. 7-methyl-3-oxo-octanoyl-ACP:NADP+ oxidoreductase (EC 1.1.1.0), encoded by TOL2_RS00860 and TOL2_RS02490 and TOL2_RS20500 and TOL2_RS00865 and TOL2_RS02110 and TOL2_RS02710.
- 7-methyl-3-hydroxy-octanoyl-ACP -> H2O + 7-methyl-trans-oct-2-enoyl-ACP in the cytosol. 7-methyl-3-hydroxy-octanoyl-ACP hydro-lyase (EC 4.2.1.0), no gene assigned.
- NADH + H+ + 7-methyl-trans-oct-2-enoyl-ACP -> NAD + 7-methyl-octanoyl-ACP in the cytosol. 7-methyl-trans-oct-2-enoyl-ACP:NAD+ oxidoreductase (A-specific) (EC 1.3.1.0), no gene assigned.
- Malonyl-acyl-carrierprotein- + 7-methyl-octanoyl-ACP -> CO2 + ACP + 9-methyl-3-oxo-decanoyl-ACP in the cytosol. 7-methyl-octanoyl-ACP:malonyl-[acyl-carrier-protein] C-acyltransferase (decarboxylating) (EC 2.3.1.0), encoded by TOL2_RS20465 and TOL2_RS20405 and TOL2_RS11655 and TOL2_RS20510.
- NADPH + H+ + 9-methyl-3-oxo-decanoyl-ACP <-> NADP + 9-methyl-3-hydroxy-decanoyl-ACP in the cytosol. 9-methyl-3-oxo-decanoyl-ACP:NADP+ oxidoreductase (EC 1.1.1.0), encoded by TOL2_RS00860 and TOL2_RS02490 and TOL2_RS20500 and TOL2_RS00865 and TOL2_RS02110 and TOL2_RS02710.
- 9-methyl-3-hydroxy-decanoyl-ACP -> H2O + 9-methyl-trans-dec-2-enoyl-ACP in the cytosol. 9-methyl-3-hydroxy-decanoyl-ACP hydro-lyase (EC 4.2.1.0), no gene assigned.
- NADH + H+ + 9-methyl-trans-dec-2-enoyl-ACP -> NAD + 9-methyl-decanoyl-ACP in the cytosol. 9-methyl-trans-dec-2-enoyl-ACP:NAD+ oxidoreductase (A-specific) (EC 1.3.1.0), no gene assigned.
- Malonyl-acyl-carrierprotein- + 9-methyl-decanoyl-ACP -> CO2 + ACP + 11-methyl-3-oxo-dodecanoyl-ACP in the cytosol. 9-methyl-decanoyl-ACP:malonyl-[acyl-carrier-protein] C-acyltransferase (decarboxylating) (EC 2.3.1.0), encoded by TOL2_RS20405 and TOL2_RS20465 and TOL2_RS20510 and TOL2_RS11655.
- NADPH + H+ + 11-methyl-3-oxo-dodecanoyl-ACP <-> NADP + 11-methyl-3-hydroxy-dodecanoyl-ACP in the cytosol. 11-methyl-3-oxo-dodecanoyl-ACP:NADP+ oxidoreductase (EC 1.1.1.0), encoded by TOL2_RS00860 and TOL2_RS02490 and TOL2_RS20500 and TOL2_RS00865 and TOL2_RS02110 and TOL2_RS02710.
- 11-methyl-3-hydroxy-dodecanoyl-ACP -> H2O + 11-methyl-trans-dodec-2-enoyl-ACP in the cytosol. 11-methyl-3-hydroxy-dodecanoyl-ACP hydro-lyase (EC 4.2.1.0), no gene assigned.
- NADH + H+ + 11-methyl-trans-dodec-2-enoyl-ACP -> NAD + 11-methyl-dodecanoyl-ACP in the cytosol. 11-methyl-trans-dodec-2-enoyl-ACP:NAD+ oxidoreductase (A-specific) (EC 1.3.1.0), no gene assigned.
- Malonyl-acyl-carrierprotein- + 11-methyl-dodecanoyl-ACP -> CO2 + ACP + 13-methyl-3-oxo-tetra-decanoyl-ACP in the cytosol. 11-methyl-dodecanoyl-ACP:malonyl-[acyl-carrier-protein] C-acyltransferase (decarboxylating) (EC 2.3.1.0), encoded by TOL2_RS20465 and TOL2_RS20405 and TOL2_RS11655 and TOL2_RS20510.
- NADPH + H+ + 13-methyl-3-oxo-tetra-decanoyl-ACP <-> NADP + 13-methyl-3-hydroxy-tetra-decanoyl-ACP in the cytosol. 13-methyl-3-oxo-tetra-decanoyl-ACP:NADP+ oxidoreductase (EC 1.1.1.0), encoded by TOL2_RS00860 and TOL2_RS20500 and TOL2_RS02110 and TOL2_RS00865 and TOL2_RS02490 and TOL2_RS02710.
- 13-methyl-3-hydroxy-tetra-decanoyl-ACP -> H2O + 13-methyl-trans-tetra-dec-2-enoyl-ACP in the cytosol. 13-methyl-3-hydroxy-tetra-decanoyl-ACP hydro-lyase (EC 4.2.1.0), no gene assigned.
- NADH + H+ + 13-methyl-trans-tetra-dec-2-enoyl-ACP -> NAD + 13-methyl-tetra-decanoyl-ACP in the cytosol. 13-methyl-trans-tetra-dec-2-enoyl-ACP:NAD+ oxidoreductase (A-specific) (EC 1.3.1.0), no gene assigned.
- Malonyl-acyl-carrierprotein- + 13-methyl-tetra-decanoyl-ACP -> CO2 + ACP + 15-methyl-3-oxo-hexa-decanoyl-ACP in the cytosol. 13-methyl-tetra-decanoyl-ACP:malonyl-[acyl-carrier-protein] C-acyltransferase (decarboxylating) (EC 2.3.1.0), encoded by TOL2_RS20465 and TOL2_RS20405 and TOL2_RS11655 and TOL2_RS20510.
- NADPH + H+ + 15-methyl-3-oxo-hexa-decanoyl-ACP <-> NADP + 15-methyl-3-hydroxy-hexa-decanoyl-ACP in the cytosol. 15-methyl-3-oxo-hexa-decanoyl-ACP:NADP+ oxidoreductase (EC 1.1.1.0), encoded by TOL2_RS00860 and TOL2_RS02490 and TOL2_RS20500 and TOL2_RS00865 and TOL2_RS02110 and TOL2_RS02710.
- 15-methyl-3-hydroxy-hexa-decanoyl-ACP -> H2O + 15-methyl-trans-hexa-dec-2-enoyl-ACP in the cytosol. 15-methyl-3-hydroxy-hexa-decanoyl-ACP hydro-lyase (EC 4.2.1.0), no gene assigned.
- NADH + H+ + 15-methyl-trans-hexa-dec-2-enoyl-ACP -> NAD + 15-methyl-hexa-decanoyl-ACP in the cytosol. 15-methyl-trans-hexa-dec-2-enoyl-ACP:NAD+ oxidoreductase (A-specific) (EC 1.3.1.0), no gene assigned.
- NADPH + H+ + 4-methyl-3-oxo-pentanoyl-ACP <-> NADP + 4-methyl-3-hydroxy-pentanoyl-ACP in the cytosol. 4-methyl-3-oxo-pentanoyl-ACP:NADP+ oxidoreductase (EC 1.1.1.0), encoded by TOL2_RS00860 and TOL2_RS02490 and TOL2_RS20500 and TOL2_RS00865 and TOL2_RS02110 and TOL2_RS02710.
- NADPH + H+ + 4-methyl-3-oxo-hexanoyl-ACP <-> NADP + 4-methyl-3-hydroxy-hexanoyl-ACP in the cytosol. 4-methyl-3-oxo-hexanoyl-ACP:NADP+ oxidoreductase (EC 1.1.1.0), encoded by TOL2_RS00860 and TOL2_RS02490 and TOL2_RS20500 and TOL2_RS00865 and TOL2_RS02110 and TOL2_RS02710.
- 4-methyl-3-hydroxy-hexanoyl-ACP -> H2O + 4-methyl-trans-hex-2-enoyl-ACP in the cytosol. 4-methyl-3-hydroxy-hexanoyl-ACP hydro-lyase (EC 4.2.1.0), no gene assigned.
- NADH + H+ + 4-methyl-trans-hex-2-enoyl-ACP -> NAD + 4-methyl-hexanoyl-ACP in the cytosol. 4-methyl-trans-hex-2-enoyl-ACP:NAD+ oxidoreductase (A-specific) (EC 1.3.1.0), no gene assigned.
- Malonyl-acyl-carrierprotein- + 4-methyl-hexanoyl-ACP -> CO2 + ACP + 6-methyl-3-oxo-octanoyl-ACP in the cytosol. 4-methyl-hexanoyl-ACP:malonyl-[acyl-carrier-protein] C-acyltransferase (decarboxylating) (EC 2.3.1.0), encoded by TOL2_RS20465 and TOL2_RS20405 and TOL2_RS11655 and TOL2_RS20510.
- NADPH + H+ + 6-methyl-3-oxo-octanoyl-ACP <-> NADP + 6-methyl-3-hydroxy-octanoyl-ACP in the cytosol. 6-methyl-3-oxo-octanoyl-ACP:NADP+ oxidoreductase (EC 1.1.1.0), encoded by TOL2_RS00860 and TOL2_RS02490 and TOL2_RS20500 and TOL2_RS00865 and TOL2_RS02110 and TOL2_RS02710.
- 6-methyl-3-hydroxy-octanoyl-ACP -> H2O + 6-methyl-trans-oct-2-enoyl-ACP in the cytosol. 6-methyl-3-hydroxy-octanoyl-ACP hydro-lyase (EC 4.2.1.0), no gene assigned.
- NADH + H+ + 6-methyl-trans-oct-2-enoyl-ACP -> NAD + 6-methyl-octanoyl-ACP in the cytosol. 6-methyl-trans-oct-2-enoyl-ACP:NAD+ oxidoreductase (A-specific) (EC 1.3.1.0), no gene assigned.
- Malonyl-acyl-carrierprotein- + 6-methyl-octanoyl-ACP -> CO2 + ACP + 8-methyl-3-oxo-decanoyl-ACP in the cytosol. 6-methyl-octanoyl-ACP:malonyl-[acyl-carrier-protein] C-acyltransferase (decarboxylating) (EC 2.3.1.0), encoded by TOL2_RS20405 and TOL2_RS20465 and TOL2_RS20510 and TOL2_RS11655.
- NADPH + H+ + 8-methyl-3-oxo-decanoyl-ACP <-> NADP + 8-methyl-3-hydroxy-decanoyl-ACP in the cytosol. 8-methyl-3-oxo-decanoyl-ACP:NADP+ oxidoreductase (EC 1.1.1.0), encoded by TOL2_RS00860 and TOL2_RS02490 and TOL2_RS20500 and TOL2_RS00865 and TOL2_RS02110 and TOL2_RS02710.
- 8-methyl-3-hydroxy-decanoyl-ACP -> H2O + 8-methyl-trans-dec-2-enoyl-ACP in the cytosol. 8-methyl-3-hydroxy-decanoyl-ACP hydro-lyase (EC 4.2.1.0), no gene assigned.
- NADH + H+ + 8-methyl-trans-dec-2-enoyl-ACP -> NAD + 8-methyl-decanoyl-ACP in the cytosol. 8-methyl-trans-dec-2-enoyl-ACP:NAD+ oxidoreductase (A-specific) (EC 1.3.1.0), no gene assigned.
- Malonyl-acyl-carrierprotein- + 8-methyl-decanoyl-ACP -> CO2 + ACP + 10-methyl-3-oxo-dodecanoyl-ACP in the cytosol. 8-methyl-decanoyl-ACP:malonyl-[acyl-carrier-protein] C-acyltransferase (decarboxylating) (EC 2.3.1.0), encoded by TOL2_RS20405 and TOL2_RS20465 and TOL2_RS20510 and TOL2_RS11655.